Nucleotide metabolism - Candidatus Annandia pinicola
KEGG pathway apin01232
Organism: Candidatus Annandia pinicola (Prokaryotes > Bacteria > Enterobacteria > Annandia)
Genes are placed on KEGG's reference pathway by orthology. The organism may not use every step.
Only part of this genome's gene assignments is listed here.
Class: Pathway map

Reactions
dUTP => dUMP. dUTP + H2O <=> dUMP + Diphosphate (R02100, EC 3.6.1.23). Catalysed by dUTP diphosphatase: dut (GFK87_00197).
dTMP => dTDP. ATP + dTMP <=> ADP + dTDP (R02094, EC 2.7.4.9). Catalysed by dTMP kinase: tmk (GFK87_00171).
AMP <=> ADP. ATP + AMP <=> 2 ADP (R00127, EC 2.7.4.3). Catalysed by adenylate kinase: adk (GFK87_00123).
Guanine => GMP. GMP + Diphosphate <=> Guanine + 5-Phospho-alpha-D-ribose 1-diphosphate (R01229, EC 2.4.2.22). Catalysed by xanthine phosphoribosyltransferase: gpt (GFK87_00228).
CMP <=> CDP. ATP + CMP <=> ADP + CDP (R00512, EC 2.7.4.25). Catalysed by CMP/dCMP kinase: cmk (GFK87_00234).
dUMP => dUDP. ATP + dUMP <=> ADP + dUDP (R02098, EC 2.7.4.9). Catalysed by dTMP kinase: tmk.
dCMP <=> dCDP. ATP + dCMP <=> ADP + dCDP (R01665, EC 2.7.4.25). Catalysed by CMP/dCMP kinase: cmk.
Xanthine => Xanthosine 5'-phosphate. Xanthosine 5'-phosphate + Diphosphate <=> Xanthine + 5-Phospho-alpha-D-ribose 1-diphosphate (R02142, EC 2.4.2.22). Catalysed by xanthine phosphoribosyltransferase: gpt.
dAMP <=> dADP. ATP + dAMP <=> ADP + dADP (R01547, EC 2.7.4.3). Catalysed by adenylate kinase: adk.
